iTM686_sbml3 (SystemsBioinformatics/cbmpy): Nicotinate and nicotinamide metabolism
Organism: Synechocystis sp. PCC 6803
8 reactions and 8 genes.

- Nicotinamide adenine dinucleotide + H2O -> H+ + ADPribose + Nicotinamide in the cytosol. NAD nucleosidase (EC 3.2.2.5), no gene assigned.
- H+ + 5-Phospho-alpha-D-ribose 1-diphosphate + Nicotinamide -> Diphosphate + NMN in the cytosol. NMN synthetase (EC 2.4.2.12), encoded by slr0788.
- ATP + H+ + NMN -> Nicotinamide adenine dinucleotide + Diphosphate in the cytosol. nicotinamide-nucleotide adenylyltransferase (EC 2.7.7.1), encoded by slr0787.
- O2 + L-Aspartate -> H+ + Hydrogen peroxide + Iminoaspartate in the cytosol. L-aspartate oxidase (EC 1.4.3.16), encoded by sll0631.
- Iminoaspartate + Dihydroxyacetone phosphate -> 2 H2O + Phosphate + Quinolinate in the cytosol. quinolinate synthase (EC 2.5.1.72), encoded by sll0622.
- 2 H+ + 5-Phospho-alpha-D-ribose 1-diphosphate + Quinolinate -> CO2 + Diphosphate + Nicotinate D-ribonucleotide in the cytosol. nicotinate-nucleotide diphosphorylase (carboxylating) (EC 2.4.2.19), encoded by slr0936.
- ATP + H+ + Nicotinate D-ribonucleotide <-> Diphosphate + Deamino-NAD+ in the cytosol. nicotinate-nucleotide adenylyltransferase reversible (EC 2.7.7.18), encoded by (slr0787) or (sll1916).
- Nicotinamide adenine dinucleotide + Nicotinamide adenine dinucleotide phosphate - reduced -> Nicotinamide adenine dinucleotide - reduced + Nicotinamide adenine dinucleotide phosphate in the cytosol. NAD transhydrogenase (EC 1.6.1.2), encoded by slr1239 and slr1434.